One subsystem of SRR9274918.asm1 (Gibbons-Lab/2021_microbiome_course_data), a genome-scale metabolic model of an organism or community that the file does not name: 95 reactions and 10 genes.
The model file names no subsystems; reactions are grouped by the subsystem or pathway that their identifiers have in BiGG, VMH, KEGG or MetaCyc, so a group may be only a fragment of its pathway.

- 2-Acyl-sn-glycero-3-phosphoethanolamine (n-C14:0) + ATP + Tetradecanoate (n-C14:0) => AMP + Phosphatidylethanolamine (ditetradecanoyl, n-C14:0) + Diphosphate in the cytosol. 2-acyl-glycerophospho-ethanolamine acyltransferase (n-C14:0), encoded by k141_97_25. MetaNetX MNXR94758.
- 2-Acyl-sn-glycero-3-phosphoethanolamine (n-C16:0) + ATP + Hexadecanoate (n-C16:0) => AMP + Phosphatidylethanolamine (dihexadecanoyl, n-C16:0) + Diphosphate in the cytosol. 2-acyl-glycerophospho-ethanolamine acyltransferase (n-C16:0) (EC 2.3.1.40), encoded by k141_97_25. MetaNetX MNXR94760.
- 2-Acyl-sn-glycero-3-phosphoethanolamine (n-C18:0) + ATP + Octadecanoate (n-C18:0) => AMP + Phosphatidylethanolamine (dioctadecanoyl, n-C18:0) + Diphosphate in the cytosol. 2-acyl-glycerophospho-ethanolamine acyltransferase (n-C18:0) (EC 2.3.1.40), encoded by k141_97_25. MetaNetX MNXR94762.
- 2-Acyl-sn-glycero-3-phosphoethanolamine (n-C18:1) + ATP + Octadecenoate (n-C18:1) => AMP + Phosphatidylethanolamine (dioctadec-11-enoyl, n-C18:1) + Diphosphate in the cytosol. 2-acyl-glycerophospho-ethanolamine acyltransferase (n-C18:1), encoded by k141_97_25. MetaNetX MNXR94763.
- 2-Acyl-sn-glycero-3-phosphoglycerol (n-C14:0) + ATP + Tetradecanoate (n-C14:0) => AMP + Phosphatidylglycerol (ditetradecanoyl, n-C14:0) + Diphosphate in the cytosol. 2-acyl-glycerophospho-glycerol acyltransferase (n-C14:0), encoded by k141_97_25. MetaNetX MNXR94772.
- 2-Acyl-sn-glycero-3-phosphoglycerol (n-C16:0) + ATP + Hexadecanoate (n-C16:0) => AMP + Phosphatidylglycerol (dihexadecanoyl, n-C16:0) + Diphosphate in the cytosol. 2-acyl-glycerophospho-glycerol acyltransferase (n-C16:0), encoded by k141_97_25. MetaNetX MNXR94774.
- 2 Phosphatidylglycerol (dihexadecanoyl, n-C16:0) <=> Cardiolipin (tetrahexadecanoyl, n-C16:0) + Glycerol in the cytosol. Cardiolipin synthase (n-C16:0), no gene assigned. MetaNetX MNXR96784.
- CDP-1,2-dihexadecanoylglycerol + Phosphatidylglycerol (dihexadecanoyl, n-C16:0) <=> Cardiolipin (tetrahexadecanoyl, n-C16:0) + CMP + H+ in the cytosol. CLS, no gene assigned.
- 2-Acyl-sn-glycero-3-phosphoglycerol (n-C18:0) + ATP + Octadecanoate (n-C18:0) => AMP + Phosphatidylglycerol (dioctadecanoyl, n-C18:0) + Diphosphate in the cytosol. 2-acyl-glycerophospho-glycerol acyltransferase (n-C18:0), encoded by k141_97_25. MetaNetX MNXR94776.
- 2-Acyl-sn-glycero-3-phosphoglycerol (n-C18:1) + ATP + Octadecenoate (n-C18:1) => AMP + Phosphatidylglycerol (dioctadec-11-enoyl, n-C18:1) + Diphosphate in the cytosol. 2-acyl-glycerophospho-glycerol acyltransferase (n-C18:1), encoded by k141_97_25. MetaNetX MNXR94777.
- Dodecanoyl-ACP (n-C12:0ACP) + H+ + Phosphate => Acyl carrier protein + Dodecanoly-phosphate (n-C12:0) in the cytosol. Acyl-(acyl carrier protein):phosphate acyltransferase (C12:0), no gene assigned. MetaNetX MNXR95395.
- Dodecanoly-phosphate (n-C12:0) + H2O => Dodecanoate (n-C12:0) + 2 H+ + Phosphate in the cytosol. Acylphosphatase (C12:0), encoded by k141_1_38. MetaNetX MNXR95876.
- 2-Acyl-sn-glycero-3-phosphoethanolamine (n-C12:0) + ATP + Dodecanoate (n-C12:0) => AMP + Phosphatidylethanolamine (didodecanoyl, n-C12:0) + Diphosphate in the cytosol. 2-acyl-glycerophospho-ethanolamine acyltransferase (n-C12:0), encoded by k141_97_25. MetaNetX MNXR94757.
- 2-Acyl-sn-glycero-3-phosphoglycerol (n-C12:0) + ATP + Dodecanoate (n-C12:0) => AMP + Phosphatidylglycerol (didodecanoyl, n-C12:0) + Diphosphate in the cytosol. 2-acyl-glycerophospho-glycerol acyltransferase (n-C12:0), encoded by k141_97_25. MetaNetX MNXR94771.
- H+ + Phosphate + Cis-tetradec-7-enoyl-[acyl-carrier protein] (n-C14:1) => Acyl carrier protein + Tetradecanoyl-phosphate (n-C14:1) in the cytosol. Acyl-(acyl carrier protein):phosphate acyltransferase (C14:1), no gene assigned. MetaNetX MNXR95397.
- H2O + Tetradecanoyl-phosphate (n-C14:1) => 2 H+ + Phosphate + Tetradecenoate (n-C14:1) in the cytosol. Acylphosphatase (C14:1), encoded by k141_1_38. MetaNetX MNXR95878.
- 2-Acyl-sn-glycero-3-phosphoethanolamine (n-C14:1) + ATP + Tetradecenoate (n-C14:1) => AMP + Phosphatidylethanolamine (ditetradec-7-enoyl, n-C14:1) + Diphosphate in the cytosol. 2-acyl-glycerophospho-ethanolamine acyltransferase (n-C14:1), encoded by k141_97_25. MetaNetX MNXR94759.
- 2-Acyl-sn-glycero-3-phosphoglycerol (n-C14:1) + ATP + Tetradecenoate (n-C14:1) => AMP + Phosphatidylglycerol (ditetradec-7-enoyl, n-C14:1) + Diphosphate in the cytosol. 2-acyl-glycerophospho-glycerol acyltransferase (n-C14:1), encoded by k141_97_25. MetaNetX MNXR94773.
- H+ + Cis-hexadec-9-enoyl-[acyl-carrier protein] (n-C16:1) + Phosphate => Acyl carrier protein + Hexadecanoyl-phosphate (n-C16:1) in the cytosol. Acyl-(acyl carrier protein):phosphate acyltransferase (C16:1), no gene assigned. MetaNetX MNXR95399.
- H2O + Hexadecanoyl-phosphate (n-C16:1) => 2 H+ + Hexadecenoate (n-C16:1) + Phosphate in the cytosol. Acylphosphatase (C16:1), encoded by k141_1_38. MetaNetX MNXR95880.
- 2-Acyl-sn-glycero-3-phosphoethanolamine (n-C16:1) + ATP + Hexadecenoate (n-C16:1) => AMP + Phosphatidylethanolamine (dihexadec-9enoyl, n-C16:1) + Diphosphate in the cytosol. 2-acyl-glycerophospho-ethanolamine acyltransferase (n-C16:1), encoded by k141_97_25. MetaNetX MNXR94761.
- 2-Acyl-sn-glycero-3-phosphoglycerol (n-C16:1) + ATP + Hexadecenoate (n-C16:1) => AMP + Phosphatidylglycerol (dihexadec-9-enoyl, n-C16:1) + Diphosphate in the cytosol. 2-acyl-glycerophospho-glycerol acyltransferase (n-C16:1), encoded by k141_97_25. MetaNetX MNXR94775.
- Acetol cytosol + H+ + Nicotinamide adenine dinucleotide - reduced => (R)-Propane-1,2-diol + Nicotinamide adenine dinucleotide in the cytosol. Aldose reductase (acetol), encoded by k141_63_20. MetaNetX MNXR95790.
- 1,2-Diacyl-sn-glycerol (ditetradecanoyl, n-C14:0) + ATP => ADP + H+ + 1,2-ditetradecanoyl-sn-glycerol 3-phosphate in the cytosol. Diacylglycerol kinase (n-C14:0), no gene assigned. MetaNetX MNXR97092.
- CTP + H+ + 1,2-ditetradecanoyl-sn-glycerol 3-phosphate => CDP-1,2-ditetradecanoylglycerol + Diphosphate in the cytosol. CDP-diacylglycerol synthetase (n-C14:0) (EC 2.7.7.41), encoded by k141_51_14. MetaNetX MNXR97155.
- CDP-1,2-ditetradecanoylglycerol + Glycerol 3-phosphate => CMP + H+ + Phosphatidylglycerophosphate (ditetradecanoyl, n-C14:0) in the cytosol. Phosphatidylglycerol synthase (n-C14:0), encoded by k141_16_52 or k141_57_78. MetaNetX MNXR102590.
- 1,2-Diacyl-sn-glycerol (ditetradec-7-enoyl, n-C14:1) + ATP => ADP + H+ + 1,2-ditetradec-7-enoyl-sn-glycerol 3-phosphate in the cytosol. Diacylglycerol kinase (n-C14:1), no gene assigned. MetaNetX MNXR97093.
- CTP + H+ + 1,2-ditetradec-7-enoyl-sn-glycerol 3-phosphate => CDP-1,2-ditetradec-7-enoylglycerol + Diphosphate in the cytosol. CDP-diacylglycerol synthetase (n-C14:1) (EC 2.7.7.41), encoded by k141_51_14. MetaNetX MNXR97156.
- CDP-1,2-ditetradec-7-enoylglycerol + Glycerol 3-phosphate => CMP + H+ + Phosphatidylglycerophosphate (ditetradec-7-enoyl, n-C14:1) in the cytosol. Phosphatidylglycerol synthase (n-C14:1), encoded by k141_16_52 or k141_57_78. MetaNetX MNXR102591.
- 1,2-Diacyl-sn-glycerol (dihexadecanoyl, n-C16:0) + ATP => ADP + H+ + 1,2-dihexadecanoyl-sn-glycerol 3-phosphate in the cytosol. Diacylglycerol kinase (n-C16:0) (EC 2.7.1.107), encoded by k141_113_53. MetaNetX MNXR97094.
- CTP + H+ + 1,2-dihexadecanoyl-sn-glycerol 3-phosphate => CDP-1,2-dihexadecanoylglycerol + Diphosphate in the cytosol. CDP-diacylglycerol synthetase (n-C16:0) (EC 2.7.7.41), encoded by k141_51_14. MetaNetX MNXR97157.
- CDP-1,2-dihexadecanoylglycerol + Myo-Inositol => CMP + H+ + Phosphatidyl 1D myo inositol in the cytosol. CDPPT160, no gene assigned. MetaNetX MNXR96560.
- CDP-1,2-dihexadecanoylglycerol + Glycerol 3-phosphate => CMP + H+ + Phosphatidylglycerophosphate (dihexadecanoyl, n-C16:0) in the cytosol. Phosphatidylglycerol synthase (n-C16:0) (EC 2.7.8.5), encoded by k141_16_52 or k141_57_78. MetaNetX MNXR102592.
- 1,2-Diacyl-sn-glycerol (dihexadec-9-enoyl, n-C16:1) + ATP => ADP + H+ + 1,2-dihexadec-9-enoyl-sn-glycerol 3-phosphate in the cytosol. Diacylglycerol kinase (n-C16:1), no gene assigned. MetaNetX MNXR97097.
- CTP + H+ + 1,2-dihexadec-9-enoyl-sn-glycerol 3-phosphate => CDP-1,2-dihexadec-9-enoylglycerol + Diphosphate in the cytosol. CDP-diacylglycerol synthetase (n-C16:1) (EC 2.7.7.41), encoded by k141_51_14. MetaNetX MNXR97159.
- CDP-1,2-dihexadec-9-enoylglycerol + Glycerol 3-phosphate => CMP + H+ + Phosphatidylglycerophosphate (dihexadec-9-enoyl, n-C16:1) in the cytosol. Phosphatidylglycerol synthase (n-C16:1) (EC 2.7.8.5), encoded by k141_16_52 or k141_57_78. MetaNetX MNXR102594.
- 1,2-Diacyl-sn-glycerol (dioctadecanoyl, n-C18:0) + ATP => ADP + H+ + 1,2-dioctadecanoyl-sn-glycerol 3-phosphate in the cytosol. Diacylglycerol kinase (n-C18:0), no gene assigned. MetaNetX MNXR97098.
- CTP + H+ + 1,2-dioctadecanoyl-sn-glycerol 3-phosphate => CDP-1,2-dioctadecanoylglycerol + Diphosphate in the cytosol. CDP-diacylglycerol synthetase (n-C18:0) (EC 2.7.7.41), encoded by k141_51_14. MetaNetX MNXR97160.
- CDP-1,2-dioctadecanoylglycerol + Glycerol 3-phosphate => CMP + H+ + Phosphatidylglycerophosphate (dioctadecanoyl, n-C18:0) in the cytosol. Phosphatidylglycerol synthase (n-C18:0) (EC 2.7.8.5), encoded by k141_16_52 or k141_57_78. MetaNetX MNXR102595.
- 1,2-Diacyl-sn-glycerol (dioctadec-11-enoyl, n-C18:1) + ATP => ADP + H+ + 1,2-dioctadec-11-enoyl-sn-glycerol 3-phosphate in the cytosol. Diacylglycerol kinase (n-C18:1), no gene assigned. MetaNetX MNXR97100.
- CTP + H+ + 1,2-dioctadec-11-enoyl-sn-glycerol 3-phosphate => CDP-1,2-dioctadec-11-enoylglycerol + Diphosphate in the cytosol. CDP-diacylglycerol synthetase (n-C18:1) (EC 2.7.7.41), encoded by k141_51_14. MetaNetX MNXR97161.
- CDP-1,2-dioctadec-11-enoylglycerol + Glycerol 3-phosphate => CMP + H+ + Phosphatidylglycerophosphate (dioctadec-11-enoyl, n-C18:1) in the cytosol. Phosphatidylglycerol synthase (n-C18:1) (EC 2.7.8.5), encoded by k141_16_52 or k141_57_78. MetaNetX MNXR102596.
- Dihydroxyacetone phosphate + H+ + Nicotinamide adenine dinucleotide - reduced <=> Glycerol 3-phosphate + Nicotinamide adenine dinucleotide in the cytosol. Glycerol 3 phosphate dehydrogenase  NAD (EC 1.1.1.8, 1.1.1.94), encoded by k141_98_72. Rhea 11092, 11093; KEGG R00842; MetaNetX MNXR99876.
- Dodecanoyl-ACP (n-C12:0ACP) + Glycerol 3-phosphate => 1-dodecanoyl-sn-glycerol 3-phosphate + Acyl carrier protein in the cytosol. Glycerol-3-phosphate acyltransferase (C12:0) (EC 2.3.1.15), no gene assigned. MetaNetX MNXR99854.
- 1-dodecanoyl-sn-glycerol 3-phosphate + Dodecanoyl-ACP (n-C12:0ACP) => Acyl carrier protein + 1,2-didodecanoyl-sn-glycerol 3-phosphate in the cytosol. 1-tetradecanoyl-sn-glycerol 3-phosphate O-acyltransferase (n-C12:0) (EC 2.3.1.51), encoded by k141_57_92. MetaNetX MNXR95558.
- CTP + H+ + 1,2-didodecanoyl-sn-glycerol 3-phosphate => CDP-1,2-didodecanoylglycerol + Diphosphate in the cytosol. CDP-diacylglycerol synthetase (n-C12:0) (EC 2.7.7.41), encoded by k141_51_14. MetaNetX MNXR97154.
- CDP-1,2-didodecanoylglycerol + Glycerol 3-phosphate => CMP + H+ + Phosphatidylglycerophosphate (didodecanoyl, n-C12:0) in the cytosol. Phosphatidylglycerol synthase (n-C12:0) (EC 2.7.8.5), encoded by k141_16_52 or k141_57_78. MetaNetX MNXR102589.
- Glycerol 3-phosphate + Cis-tetradec-7-enoyl-[acyl-carrier protein] (n-C14:1) => 1-tetradec-7-enoyl-sn-glycerol 3-phosphate + Acyl carrier protein in the cytosol. Glycerol-3-phosphate acyltransferase (C14:1) (EC 2.3.1.15), no gene assigned. MetaNetX MNXR99856.
- 1-tetradec-7-enoyl-sn-glycerol 3-phosphate + Cis-tetradec-7-enoyl-[acyl-carrier protein] (n-C14:1) => Acyl carrier protein + 1,2-ditetradec-7-enoyl-sn-glycerol 3-phosphate in the cytosol. 1-tetradec-7-enoyl-sn-glycerol 3-phosphate O-acyltransferase (n-C14:1) (EC 2.3.1.51), encoded by k141_57_92. MetaNetX MNXR95560.
- Glycerol 3-phosphate + Cis-hexadec-9-enoyl-[acyl-carrier protein] (n-C16:1) => 1-hexadec-9-enoyl-sn-glycerol 3-phosphate + Acyl carrier protein in the cytosol. Glycerol-3-phosphate acyltransferase (C16:1) (EC 2.3.1.15), no gene assigned. MetaNetX MNXR99859.
- 1-hexadec-9-enoyl-sn-glycerol 3-phosphate + Cis-hexadec-9-enoyl-[acyl-carrier protein] (n-C16:1) => Acyl carrier protein + 1,2-dihexadec-9-enoyl-sn-glycerol 3-phosphate in the cytosol. 1-hexadec-7-enoyl-sn-glycerol 3-phosphate O-acyltransferase (n-C16:1) (EC 2.3.1.51), encoded by k141_57_92. MetaNetX MNXR95564.
- Sn-Glycero-3-phosphocholine + H2O => Choline + Glycerol 3-phosphate + H+ in the cytosol. Glycerophosphodiester phosphodiesterase (Glycerophosphocholine) (EC 3.1.4.2, 3.1.4.46), encoded by k141_13_39. Rhea 16061, 16062; KEGG R01030; MetaNetX MNXR100410.
- Sn-Glycero-3-phosphoethanolamine + H2O => Ethanolamine + Glycerol 3-phosphate + H+ in the cytosol. Glycerophosphodiester phosphodiesterase (Glycerophosphoethanolamine) (EC 3.1.4.2, 3.1.4.46), encoded by k141_13_39. Rhea 29319, 29320; KEGG R01470; MetaNetX MNXR100411.
- Glycerophosphoserine + H2O => Glycerol 3-phosphate + H+ + L-Serine in the cytosol. Glycerophosphodiester phosphodiesterase (Glycerophosphoserine) (EC 3.1.4.46), encoded by k141_13_39. Rhea 29875, 29876; MetaNetX MNXR100412.
- Sn-Glycero-3-phospho-1-inositol + H2O => Glycerol 3-phosphate + H+ + Myo-Inositol in the cytosol. Glycerophosphodiester phosphodiesterase (Glycerophosphoinositol) (EC 3.1.4.44), encoded by k141_13_39. Rhea 16501, 16502; KEGG R01193; MetaNetX MNXR100414.
- 2-Acyl-sn-glycero-3-phosphoglycerol (n-C14:1) + H2O => Glycerophosphoglycerol + H+ + Tetradecenoate (n-C14:1) in the cytosol. Lysophospholipase L2 (2-acylglycerophosphoglycerol, n-C14:1), no gene assigned. MetaNetX MNXR101192.
- Glycerophosphoglycerol + H2O => Glycerol 3-phosphate + Glycerol + H+ in the cytosol. Glycerophosphodiester phosphodiesterase (Glycerophosphoglycerol) (EC 3.1.4.46), encoded by k141_13_39. MetaNetX MNXR100413.
- 2-Acyl-sn-glycero-3-phosphoglycerol (n-C16:1) + H2O => Glycerophosphoglycerol + H+ + Hexadecenoate (n-C16:1) in the cytosol. Lysophospholipase L2 (2-acylglycerophosphoglycerol, n-C16:1), no gene assigned. MetaNetX MNXR101194.
- H2O + 1,2-ditetradec-7-enoyl-sn-glycerol 3-phosphate => 1,2-Diacyl-sn-glycerol (ditetradec-7-enoyl, n-C14:1) + Phosphate in the periplasm. Phosphatidate phosphatase (periplasmic, n-C14:1), no gene assigned. MetaNetX MNXR102349.
- H2O + 1,2-dihexadecanoyl-sn-glycerol 3-phosphate => 1,2-Diacyl-sn-glycerol (dihexadecanoyl, n-C16:0) + Phosphate in the periplasm. Phosphatidate phosphatase (periplasmic, n-C16:0) (EC 3.1.3.4), no gene assigned. MetaNetX MNXR102350.
- H2O + 1,2-dihexadec-9-enoyl-sn-glycerol 3-phosphate => 1,2-Diacyl-sn-glycerol (dihexadec-9-enoyl, n-C16:1) + Phosphate in the periplasm. Phosphatidate phosphatase (periplasmic, n-C16:1), no gene assigned. MetaNetX MNXR102353.
- H2O + Phosphatidylglycerophosphate (didodecanoyl, n-C12:0) => Phosphatidylglycerol (didodecanoyl, n-C12:0) + Phosphate in the periplasm. Phosphatidylglycerol phosphate phosphatase (periplasm, n-C14:0) (EC 3.1.3.27), no gene assigned. MetaNetX MNXR102560.
- H2O + Phosphatidylglycerol (didodecanoyl, n-C12:0) => 2-Acyl-sn-glycero-3-phosphoglycerol (n-C12:0) + Dodecanoate (n-C12:0) + H+ in the periplasm. Phospholipase A1 (phosphatidylglycerol, n-C12:0) (periplasm), no gene assigned. MetaNetX MNXR102981.
- H2O + Phosphatidylglycerol (didodecanoyl, n-C12:0) => 1-Acyl-sn-glycero-3-phosphoglycerol (n-C12:0) + Dodecanoate (n-C12:0) + H+ in the periplasm. Phospholipase A2 (phosphatidylglycerol, n-C12:0) (periplasm), no gene assigned. MetaNetX MNXR103003.
- 1-Acyl-sn-glycero-3-phosphoglycerol (n-C12:0) + H2O => Dodecanoate (n-C12:0) + Glycerophosphoglycerol + H+ in the periplasm. Lysophospholipase L1 (2-acylglycerophosphoglycerol, n-C12:0) (periplasm), no gene assigned. MetaNetX MNXR101155.
- H2O + Phosphatidylglycerophosphate (ditetradecanoyl, n-C14:0) => Phosphatidylglycerol (ditetradecanoyl, n-C14:0) + Phosphate in the periplasm. Phosphatidylglycerol phosphate phosphatase (periplasm, n-C14:0), no gene assigned. MetaNetX MNXR102561.
- 2 Phosphatidylglycerol (ditetradecanoyl, n-C14:0) <=> Cardiolipin (tetratetradecanoyl, n-C14:0) + Glycerol in the periplasm. Cardiolipin synthase (periplasmic, n-C14:0), no gene assigned. MetaNetX MNXR96782.
- Cardiolipin (tetratetradecanoyl, n-C14:0) + H2O => H+ + 1,2-ditetradecanoyl-sn-glycerol 3-phosphate + Phosphatidylglycerol (ditetradecanoyl, n-C14:0) in the periplasm. Cardiolipin hydrolase (periplasm, n-C14:0), no gene assigned. MetaNetX MNXR96775.
- H2O + 1,2-ditetradecanoyl-sn-glycerol 3-phosphate => 1,2-Diacyl-sn-glycerol (ditetradecanoyl, n-C14:0) + Phosphate in the periplasm. Phosphatidate phosphatase (periplasmic, n-C14:0), no gene assigned. MetaNetX MNXR102348.
- H2O + Phosphatidylglycerol (ditetradecanoyl, n-C14:0) => 2-Acyl-sn-glycero-3-phosphoglycerol (n-C14:0) + H+ + Tetradecanoate (n-C14:0) in the periplasm. Phospholipase A1 (phosphatidylglycerol, n-C14:0) (periplasm), no gene assigned. MetaNetX MNXR102982.
- 2 Phosphatidylglycerol (dioctadecanoyl, n-C18:0) <=> Cardiolipin (tetraoctadecanoyl, n-C18:0) + Glycerol in the periplasm. Cardiolipin synthase (periplasmic, n-C18:0), no gene assigned. MetaNetX MNXR96787.
- Cardiolipin (tetraoctadecanoyl, n-C18:0) + H2O => H+ + 1,2-dioctadecanoyl-sn-glycerol 3-phosphate + Phosphatidylglycerol (dioctadecanoyl, n-C18:0) in the periplasm. Cardiolipin hydrolase (periplasm, n-C18:0), no gene assigned. MetaNetX MNXR96779.
- H2O + 1,2-dioctadecanoyl-sn-glycerol 3-phosphate => 1,2-Diacyl-sn-glycerol (dioctadecanoyl, n-C18:0) + Phosphate in the periplasm. Phosphatidate phosphatase (periplasmic, n-C18:0), no gene assigned. MetaNetX MNXR102354.
- H2O + Phosphatidylglycerol (dioctadecanoyl, n-C18:0) => 2-Acyl-sn-glycero-3-phosphoglycerol (n-C18:0) + H+ + Octadecanoate (n-C18:0) in the periplasm. Phospholipase A1 (phosphatidylglycerol, n-C18:0) (periplasm), no gene assigned. MetaNetX MNXR102986.
- 2 Phosphatidylglycerol (dioctadec-11-enoyl, n-C18:1) <=> Cardiolipin (tetraoctadec-11-enoyl, n-C18:1) + Glycerol in the periplasm. Cardiolipin synthase (periplasmic, n-C18:1), no gene assigned. MetaNetX MNXR96788.
- Cardiolipin (tetraoctadec-11-enoyl, n-C18:1) + H2O => H+ + 1,2-dioctadec-11-enoyl-sn-glycerol 3-phosphate + Phosphatidylglycerol (dioctadec-11-enoyl, n-C18:1) in the periplasm. Cardiolipin hydrolase (periplasm, n-C18:1), no gene assigned. MetaNetX MNXR96780.
- H2O + 1,2-dioctadec-11-enoyl-sn-glycerol 3-phosphate => 1,2-Diacyl-sn-glycerol (dioctadec-11-enoyl, n-C18:1) + Phosphate in the periplasm. Phosphatidate phosphatase (periplasmic, n-C18:1), no gene assigned. MetaNetX MNXR102356.
- H2O + Phosphatidylglycerol (dioctadec-11-enoyl, n-C18:1) => 2-Acyl-sn-glycero-3-phosphoglycerol (n-C18:1) + H+ + Octadecenoate (n-C18:1) in the periplasm. Phospholipase A1 (phosphatidylglycerol, n-C18:1) (periplasm), no gene assigned. MetaNetX MNXR102987.
- H2O + Phosphatidylglycerophosphate (ditetradec-7-enoyl, n-C14:1) => Phosphatidylglycerol (ditetradec-7-enoyl, n-C14:1) + Phosphate in the periplasm. Phosphatidylglycerol phosphate phosphatase (periplasm, n-C14:1), no gene assigned. MetaNetX MNXR102562.
- H2O + Phosphatidylglycerol (ditetradec-7-enoyl, n-C14:1) => 2-Acyl-sn-glycero-3-phosphoglycerol (n-C14:1) + H+ + Tetradecenoate (n-C14:1) in the periplasm. Phospholipase A1 (phosphatidylglycerol, n-C14:1) (periplasm), no gene assigned. MetaNetX MNXR102983.
- H2O + Phosphatidylglycerophosphate (dihexadecanoyl, n-C16:0) => Phosphatidylglycerol (dihexadecanoyl, n-C16:0) + Phosphate in the periplasm. Phosphatidylglycerol phosphate phosphatase (periplasm, n-C16:0) (EC 3.1.3.27), no gene assigned. MetaNetX MNXR102563.
- H2O + Phosphatidylglycerol (dihexadecanoyl, n-C16:0) => 2-Acyl-sn-glycero-3-phosphoglycerol (n-C16:0) + H+ + Hexadecanoate (n-C16:0) in the periplasm. Phospholipase A1 (phosphatidylglycerol, n-C16:0) (periplasm), no gene assigned. MetaNetX MNXR102984.
- H2O + Phosphatidylglycerophosphate (dihexadec-9-enoyl, n-C16:1) => Phosphatidylglycerol (dihexadec-9-enoyl, n-C16:1) + Phosphate in the periplasm. Phosphatidylglycerol phosphate phosphatase (periplasm, n-C16:1) (EC 3.1.3.27), no gene assigned. MetaNetX MNXR102565.
- H2O + Phosphatidylglycerol (dihexadec-9-enoyl, n-C16:1) => 2-Acyl-sn-glycero-3-phosphoglycerol (n-C16:1) + H+ + Hexadecenoate (n-C16:1) in the periplasm. Phospholipase A1 (phosphatidylglycerol, n-C16:1) (periplasm), no gene assigned. MetaNetX MNXR102985.
- H2O + Phosphatidylglycerophosphate (dioctadecanoyl, n-C18:0) => Phosphatidylglycerol (dioctadecanoyl, n-C18:0) + Phosphate in the periplasm. Phosphatidylglycerol phosphate phosphatase (periplasm, n-C18:0) (EC 3.1.3.27), no gene assigned. MetaNetX MNXR102566.
- H2O + Phosphatidylglycerophosphate (dioctadec-11-enoyl, n-C18:1) => Phosphatidylglycerol (dioctadec-11-enoyl, n-C18:1) + Phosphate in the periplasm. Phosphatidylglycerol phosphate phosphatase (periplasm, n-C18:1) (EC 3.1.3.27), no gene assigned. MetaNetX MNXR102567.
- H2O + Phosphatidylethanolamine (didodecanoyl, n-C12:0) => 2-Acyl-sn-glycero-3-phosphoethanolamine (n-C12:0) + Dodecanoate (n-C12:0) + H+ in the periplasm. Phospholipase A1 (phosphatidylethanolamine, n-C12:0) (periplasm), no gene assigned. MetaNetX MNXR102974.
- H2O + Phosphatidylethanolamine (ditetradecanoyl, n-C14:0) => 2-Acyl-sn-glycero-3-phosphoethanolamine (n-C14:0) + H+ + Tetradecanoate (n-C14:0) in the periplasm. Phospholipase A1 (phosphatidylethanolamine, n-C14:0) (periplasm), no gene assigned. MetaNetX MNXR102975.
- H2O + Phosphatidylethanolamine (ditetradec-7-enoyl, n-C14:1) => 2-Acyl-sn-glycero-3-phosphoethanolamine (n-C14:1) + H+ + Tetradecenoate (n-C14:1) in the periplasm. Phospholipase A1 (phosphatidylethanolamine, n-C14:1) (periplasm), no gene assigned. MetaNetX MNXR102976.
- H2O + Phosphatidylethanolamine (dihexadecanoyl, n-C16:0) => 2-Acyl-sn-glycero-3-phosphoethanolamine (n-C16:0) + H+ + Hexadecanoate (n-C16:0) in the periplasm. Phospholipase A1 (phosphatidylethanolamine, n-C16:0) (periplasm) (EC 3.1.1.32), no gene assigned. MetaNetX MNXR102977.
- H2O + Phosphatidylethanolamine (dihexadec-9enoyl, n-C16:1) => 2-Acyl-sn-glycero-3-phosphoethanolamine (n-C16:1) + H+ + Hexadecenoate (n-C16:1) in the periplasm. Phospholipase A1 (phosphatidylethanolamine, n-C16:1) (periplasm), no gene assigned. MetaNetX MNXR102978.
- H2O + Phosphatidylethanolamine (dioctadecanoyl, n-C18:0) => 2-Acyl-sn-glycero-3-phosphoethanolamine (n-C18:0) + H+ + Octadecanoate (n-C18:0) in the periplasm. Phospholipase A1 (phosphatidylethanolamine, n-C18:0) (periplasm) (EC 3.1.1.32), no gene assigned. MetaNetX MNXR102979.
- H2O + Phosphatidylethanolamine (dioctadec-11-enoyl, n-C18:1) => 2-Acyl-sn-glycero-3-phosphoethanolamine (n-C18:1) + H+ + Octadecenoate (n-C18:1) in the periplasm. Phospholipase A1 (phosphatidylethanolamine, n-C18:1) (periplasm), no gene assigned. MetaNetX MNXR102980.
- H2O + 1,2-didodecanoyl-sn-glycerol 3-phosphate => 1-dodecanoyl-sn-glycerol 3-phosphate + Dodecanoate (n-C12:0) + H+ in the periplasm. Phospholipase A2 (phosphatidate, n-C12:0) (periplasm) (EC 3.1.1.4), no gene assigned. MetaNetX MNXR102989.
- 1-dodecanoyl-sn-glycerol 3-phosphate + H2O => Dodecanoate (n-C12:0) + Glycerol 3-phosphate + H+ in the periplasm. Lysophospholipase L1 (2-acylglycerophosphotidate, n-C12:0) (periplasm) (EC 3.1.1.5), no gene assigned. MetaNetX MNXR101141.

Genes: k141_97_25, k141_57_92, k141_63_20, k141_1_38, k141_113_53, k141_51_14, k141_98_72, k141_13_39, k141_16_52, k141_57_78

Subsystem: Glycerophospholipid metabolism